2702.328 (emmamglass/Gardnerella_Pangenome): Inositol phosphate metabolism
Organism: Gardnerella vaginalis
4 reactions and 1 gene.
The model file names no subsystems; reactions are grouped by the subsystem or pathway that their identifiers have in BiGG, VMH, KEGG or MetaCyc, so a group may be only a fragment of its pathway.
Gene identifiers with a prefix, such as gvg:HMPREF0421_20796, appear to be sequence matches in KEGG and can belong to other species.

- Inositol 4-phosphate + H2O → Phosphate + L-Inositol in the cytosol. 1D-myo-Inositol 4-phosphate phosphohydrolase (EC 3.1.3.25), encoded by gvg:HMPREF0421_20796.
- L-Inositol + CDP-diacylglycerol ⇌ 1-Phosphatidyl-myo-inositol + CMP + H+ in the cytosol. CDPdiacylglycerol:myo-inositol 3-phosphatidyltransferase (EC 2.7.8.11), no gene assigned.
- H2O + 1-Phosphatidyl-myo-inositol ⇌ H+ + Inositol 1-phosphate + 1,2-Diacyl-sn-glycerol in the cytosol. 1-Phosphatidyl-D-myo-inositol inositolphosphohydrolase (EC 3.1.4.3, 4.6.1.13), no gene assigned.
- Inositol 1-phosphate + H2O → L-Inositol + Phosphate in the cytosol. 1D-myo-Inositol 1-phosphate phosphohydrolase (EC 3.1.3.25), encoded by gvg:HMPREF0421_20796.